Glycine, serine, alanine, and threonine metabolism in Cutibacterium acnes HL096PA2
Subsystem of AGORA2 Cutibacterium acnes HL096PA2, a genome-scale metabolic model of Cutibacterium acnes HL096PA2, version 2.01. It holds 17 reactions and 26 genes.

1. aspartate kinase, irreversible (ASPKi)
   L-aspartate + ATP -> 4-Phospho-L-aspartate + ADP  (cytosol)
   Genes: 765058.3.156.peg

2. aspartate-semialdehyde dehydrogenase (ASAD), EC 1.2.1.11
   L-Aspartate 4-semialdehyde + Nicotinamide adenine dinucleotide phosphate + hydrogenphosphate <-> 4-Phospho-L-aspartate + proton + Nicotinamide adenine dinucleotide phosphate - reduced  (cytosol)
   Genes: 765058.3.731_2.peg

3. choline dehydrogenase (CHOLD), EC 1.1.1.-, 1.1.1.1
   Choline + Nicotinamide adenine dinucleotide -> betaine aldehyde + proton + Nicotinamide adenine dinucleotide - reduced  (cytosol)
   Genes: WP_002520445.1 or HMPREF9338_RS10010 or HMPREF9338_RS01910 or HMPREF9338_RS04665 or HMPREF9338_RS00240 or WP_002520084.1

4. homoserine dehydrogenase (NADH) (HSDx), EC 1.1.1.3
   L-homoserine + Nicotinamide adenine dinucleotide <-> L-Aspartate 4-semialdehyde + proton + Nicotinamide adenine dinucleotide - reduced  (cytosol)
   Genes: 765058.3.2241.peg

5. homoserine dehydrogenase (NADPH) (HSDy), EC 1.1.1.3
   L-homoserine + Nicotinamide adenine dinucleotide phosphate <-> L-Aspartate 4-semialdehyde + proton + Nicotinamide adenine dinucleotide phosphate - reduced  (cytosol)
   Genes: 765058.3.2241.peg

6. homoserine kinase (HSK), EC 2.7.1.39
   ATP + L-homoserine -> ADP + proton + O-phosphonato-L-homoserine(2-)  (cytosol)
   Genes: 765058.3.2239_6.peg

7. Threonine Synthase (THRS), EC 4.2.3.1
   Water + O-phosphonato-L-homoserine(2-) -> hydrogenphosphate + L-threonine  (cytosol)
   Genes: 765058.3.2240.peg

8. L-threonine dehydrogenase (THRD), EC 1.1.1.103
   Nicotinamide adenine dinucleotide + L-threonine -> L-2-amino-3-oxobutanoic acid + proton + Nicotinamide adenine dinucleotide - reduced  (cytosol)
   Genes: 765058.3.808.peg

9. glycine C-acetyltransferase (GLYAT), EC 2.3.1.29
   Acetyl-CoA + Glycine <-> L-2-amino-3-oxobutanoic acid + Coenzyme A  (cytosol)
   Genes: 765058.3.809_4.peg

10. O-carbamoyl-L-serine ammonia-lyase (decarboxylating; pyruvate-forming) (OCSERAL)
   Water + proton + O-Carbamoyl-L-serine <-> Carbon dioxide + 2 Ammonium + Pyruvate  (cytosol)
   Genes: WP_009640196.1

11. 3-Phospho-D-glycerateNAD+ 2-oxidoreductase (PGCDr), EC 1.1.1.95
   3-Phospho-D-glycerate + Nicotinamide adenine dinucleotide <-> 3-phosphonatooxypyruvate(3-) + proton + Nicotinamide adenine dinucleotide - reduced  (cytosol)
   Genes: 765058.3.2256.peg or 765058.3.266.peg

12. Phosphoserine Transaminase (PSERT), EC 2.6.1.52
   3-phosphonatooxypyruvate(3-) + L-glutamate -> 2-Oxoglutarate + O-Phospho-L-serine  (cytosol)
   Genes: 765058.3.899_2.peg

13. Phosphoserine Phosphatase (L-Serine) (PSP_L), EC 3.1.3.3
   Water + O-Phospho-L-serine -> hydrogenphosphate + L-serine  (cytosol)
   Genes: 765058.3.65_4.peg

14. Glycine Hydroxymethyltransferase, Reversible (GHMT2r), EC 2.1.2.1
   L-serine + 5,6,7,8-Tetrahydrofolate <-> Glycine + Water + 5,10-Methylenetetrahydrofolate  (cytosol)
   Genes: 765058.3.780.peg

15. glycine-cleavage complex (GCCa), EC 1.4.4.2
   Glycine + proton + Lipoylprotein -> S-Aminomethyldihydrolipoylprotein + Carbon dioxide  (cytosol)
   Genes: HMPREF9338_RS08425

16. glycine cleavage complex (GCCb), EC 2.1.2.10
   S-Aminomethyldihydrolipoylprotein + 5,6,7,8-Tetrahydrofolate -> Dihydrolipolprotein + 5,10-Methylenetetrahydrofolate + Ammonium  (cytosol)
   Genes: (HMPREF9338_RS08435 and (HMPREF9338_RS08430 or HMPREF9338_RS10060)) or (HMPREF9338_RS11885 or WP_002515979.1)

17. glycine-cleavage complex (GCCc), EC 1.8.1.4
   Dihydrolipolprotein + Nicotinamide adenine dinucleotide -> proton + Lipoylprotein + Nicotinamide adenine dinucleotide - reduced  (cytosol)
   Genes: HMPREF9338_RS12020 or (HMPREF9338_RS08425 and (HMPREF9338_RS08430 or HMPREF9338_RS10060)) or ((HMPREF9338_RS08430 or HMPREF9338_RS10060) and unknown genes